Histidine metabolism in Parahaemophilus parainfluenzae
Subsystem of Haemophilus_parainfluenzae (ChildrenGutMicrobialGEMs), a genome-scale metabolic model of Parahaemophilus parainfluenzae. It holds 10 reactions.

1. L-Histidinol-phosphate phosphohydrolase (rxn02160), EC 3.1.3.15
   H2O + L-histidinol-phosphate -> H+ + Phosphate + L-Histidinol  (cytosol)

2. L-Histidinol:NAD+ oxidoreductase (rxn02159), EC 1.1.1.23
   L-Histidinol + NAD <-> H+ + NADH + L-Histidinal  (cytosol)

3. L-Histidinal:NAD+ oxidoreductase (rxn00863), EC 1.1.1.23
   H2O + NAD + L-Histidinal -> 2 H+ + NADH + L-Histidine  (cytosol)

4. 5-Amino-2-oxopentanoate:2-oxoglutarate aminotransferase (rxn02320), EC 2.6.1.9
   L-histidinol-phosphate + 2-Oxoglutarate <-> L-Glutamate + imidazole acetol-phosphate  (cytosol)

5. 1-(5-Phospho-D-ribosyl)-ATP:pyrophosphate phosphoribosyl-transferase (rxn00789), EC 2.4.2.17
   ATP + PRPP -> PPi + Phosphoribosyl-ATP  (cytosol)

6. Phosphoribosyl-ATP pyrophosphohydrolase (rxn02834), EC 3.6.1.31
   H2O + Phosphoribosyl-ATP -> PPi + Phosphoribosyl-AMP  (cytosol)

7. 1-(5-phospho-D-ribosyl)-AMP 1,6-hydrolase (rxn02835), EC 3.5.4.19
   H2O + Phosphoribosyl-AMP <-> phosphoribosylformiminoaicar-phosphate  (cytosol)

8. N-(5'-Phospho-D-ribosylformimino)-5-amino-1- (rxn03175), EC 5.3.1.16
   phosphoribosylformiminoaicar-phosphate <-> phosphoribulosylformimino-AICAR-phosphate  (cytosol)

9. Imidazole-glycerol-3-phosphate synthase (rxn03135), EC 2.4.2.-
   L-Glutamine + phosphoribulosylformimino-AICAR-phosphate -> H+ + L-Glutamate + AICAR + D-erythro-imidazol-glycerol-phosphate  (cytosol)

10. D-erythro-1-(Imidazol-4-yl)glycerol 3-phosphate hydro-lyase (rxn02473), EC 4.2.1.19
   D-erythro-imidazol-glycerol-phosphate -> H2O + imidazole acetol-phosphate  (cytosol)